Alanine, aspartate and glutamate metabolism in an organism or community that the file does not name
Subsystem of SRR9275498.asm1 (Gibbons-Lab/2021_microbiome_course_data), a genome-scale metabolic model of an organism or community that the file does not name. It holds 3 reactions and 2 genes.
The model file names no subsystems; reactions are grouped by the subsystem or pathway that their identifiers have in BiGG, VMH, KEGG or MetaCyc, so a group may be only a fragment of its pathway.

- 2-Oxoglutarate + Beta-Alanine ⇌ L-Glutamate + Malonate semialdehyde in the cytosol. 3-Aminopropanoate 2-oxoglutarate aminotransferase, encoded by k141_38_4.
- H+ + Malonate semialdehyde ⇌ Acetaldehyde + CO2 in the cytosol. MSADC, no gene assigned.
- L-Aspartate + H+ → L-Alanine + CO2 in the cytosol. Aspartate 4-decarboxylase (EC 4.1.1.12), encoded by k141_73_204. Rhea 12621, 12622; KEGG R00397; MetaNetX MNXR96078.

Genes: k141_38_4, k141_73_204